Path2Models BMID000000140488: Sulfur metabolism
Organism: Rickettsia typhi str. TH1527
2 reactions and 1 gene.
The model assigns no subsystems; reactions are grouped by the KEGG pathway of their KEGG reaction, so a group may be only a fragment of its pathway. Arrows are two-way because the pipeline did not curate directions.

1. 3'-Phospho-5'-adenylyl sulfate 3'-phosphohydrolase (MNXR966_i), EC 3.1.3.7
   H2O + 3'-phosphoadenosine-5'-phosphosulfate <=> adenosine 5'-phosphosulfate + phosphate  (intracellular)
   Genes: RTTH1527_01400
   KEGG R00508

2. ATP:adenylylsulfate 3'-phosphotransferase (MNXR513_i), EC 2.7.1.25
   H(+) + 3'-phosphoadenosine-5'-phosphosulfate + ADP <=> adenosine 5'-phosphosulfate + ATP  (intracellular)
   Genes: RTTH1527_01400
   KEGG R00509